One subsystem of Generated by homology with MetaCyc database (JunGeng/Microbiota-D3), a genome-scale metabolic model of Streptococcus vestibularis ATCC 49124: 7 reactions and 1 gene.

1. (R)3-hydroxydecenoyl-[acp]-[acyl-carrier protein]hydro-lyase (trans-Delta2-decenoyl-[acyl-carrier-protein]-forming);(R)-3-hydroxydecanoyl-[acp] dehydratase;(3R)-3-hydroxydecanoyl-[acyl-carrier protein] dehydratase;3-hydroxydecanoyl-[acp] dehydrase;(3R)-3-hydroxydecanoyl-[acp] dehydratase;3-hydroxydecanoyl-[acyl-carrier-protein] dehydratase, EC 2.3.1.86, 2.3.1.85, 4.2.1.59
   (R)-3-Hydroxydecanoyl-[acyl-carrier protein] → O-(S-2E-decenoylpantetheine-4'-phosphoryl)-L-serine residue + H2O  (system)
   Genes: fabZ [WP_002885470.1]

2. (3R)-3-hydroxymyristoyl-[acyl-carrier protein] dehydratase;(R)-3-hydroxymyristoyl-[acp] dehydratase;(R)3-hydroxymyristoyl-[acp]-[acyl-carrier protein]hydro-lyase (trans-tetradeca-2-enoyl-[acyl-carrier-protein]-forming), EC 2.3.1.86, 2.3.1.85, 4.2.1.59
   HMA → (2E)-Tetradecenoyl-[acp] + H2O  (system)
   Genes: fabZ [WP_002885470.1]

3. 3-hydroxyacyl-ACP dehydratase, mitochondrial;(3R)-3-hydroxybutanoyl-[acyl-carrier-protein] dehydrase;(R)-3-hydroxybutanoyl-[acyl-carrier protein] hydro-lyase;(R)-3-hydroxybutanoyl-[acp] dehydratase;(3R)-3-hydroxybutanoyl-[acyl-carrier protein] dehydratase, EC 2.3.1.86, 2.3.1.85, 4.2.1.59
   Beta-3-hydroxybutyryl-ACPs → Crotonyl-ACPs + H2O  (system)
   Genes: fabZ [WP_002885470.1]
   KEGG R04428

4. (R)3-hydroxyoctanoyl-[acp]-[acyl-carrier protein]hydro-lyase (trans-oct-2-enoyl-[acyl-carrier-protein]-forming);(3R)-3-hydroxyoctanoyl-[acyl-carrier protein] dehydratase;(R)-3-hydroxyoctanoyl-[acp]dehydratase;3-hydroxyoctanoyl-[acp] dehydratase;3-hydroxyoctanoyl-[acyl-carrier-protein] dehydratase, EC 2.3.1.86, 2.3.1.85, 4.2.1.59
   3-Hydroxy-octanoyl-ACPs → (2E)-Octenoyl-[acp] + H2O  (system)
   Genes: fabZ [WP_002885470.1]

5. (R)-3-hydroxyhexanoyl-[acp] dehydratase;(3R)-3-hydroxyhexanoyl-[acyl-carrier protein] dehydratase;(R)3-hydroxyhexanoyl-[acp]-[acyl-carrier protein]hydro-lyase (trans-hex-2-enoyl-[acyl-carrier-protein]-forming), EC 2.3.1.86, 2.3.1.85, 4.2.1.59
   D-3-Hydroxyhexanoyl-[acp] → (2E)-Hexenoyl-[acp] + H2O  (system)
   Genes: fabZ [WP_002885470.1]

6. (3R)-3-hydroxydodecanoyl dehydratase;(R)-3-hydroxydodecanoyl-[acp] dehydratase;(3R)-3-hydroxydodecanoyl-[acyl-carrier protein] dehydratase;(R)3-hydroxydodecanoyl-[acp]-[acyl-carrier protein]hydro-lyase (trans-dodeca-2-enoyl-[acyl-carrier-protein]-forming), EC 2.3.1.86, 2.3.1.85, 4.2.1.59
   D-3-Hydroxydodecanoyl-[acp] → (2E)-Dodecenoyl-[acp] + H2O  (system)
   Genes: fabZ [WP_002885470.1]

7. (R)-3-hydroxypalmitoyl-ACP dehydratase;3-hydroxypalmitoyl-[acp] dehydratase;(3R)-3-hydroxypalmitoyl-[acyl-carrier protein] dehydratase, EC 2.3.1.86, 2.3.1.85, 4.2.1.59
   O-(S-3R-hydroxyhexadecanoylpantetheine-4'-phosphoryl)-L-serine residue → (2E)-Hexadecenoyl-[acp] + H2O  (system)
   Genes: fabZ [WP_002885470.1]
   Evidence: PMID 4881058
   KEGG R04462

Subsystem: palmitate biosynthesis I (animals and fungi)